A KEGG organism pathway
Organism: Methylocystis sp. SB2 (Prokaryotes > Bacteria > Alphaproteobacteria > Methylocystis)
Derived from the reference map by orthology, which does not show that the pathway is active here.
Only part of this genome's gene assignments is listed here.

[Reaction sequence 1 (genes listed for only part of it)]
Step 1: Malonyl-[acyl-carrier protein] => Malonyl-[acp] methyl ester. Reaction R09543.
Step 2: Malonyl-[acp] methyl ester => 3-Ketoglutaryl-[acp] methyl ester. Malonyl-[acp] methyl ester + Malonyl-[acyl-carrier protein] <=> 3-Ketoglutaryl-[acp] methyl ester + CO2 + Acyl-carrier protein (R10115, EC 2.3.1.179, 2.3.1.41). Catalysed by 3-oxoacyl-[acyl-carrier-protein] synthase I: fabB (LNB28_10795); 3-oxoacyl-[acyl-carrier-protein] synthase II: fabF (LNB28_10165).
Step 3: 3-Ketoglutaryl-[acp] methyl ester => 3-Hydroxyglutaryl-[acp] methyl ester. 3-Ketoglutaryl-[acp] methyl ester + NADPH + H+ <=> 3-Hydroxyglutaryl-[acp] methyl ester + NADP+ (R10116, EC 1.1.1.100). Catalysed by 3-oxoacyl-[acyl-carrier protein] reductase: fabG (LNB28_00465), fabG (LNB28_10175).
Step 4: 3-Hydroxyglutaryl-[acp] methyl ester => Enoylglutaryl-[acp] methyl ester. 3-Hydroxyglutaryl-[acp] methyl ester <=> Enoylglutaryl-[acp] methyl ester + H2O (R10117, EC 4.2.1.59). Catalysed by 3-hydroxyacyl-[acyl-carrier-protein] dehydratase: fabZ (LNB28_04300).
Step 5: Enoylglutaryl-[acp] methyl ester => Glutaryl-[acp] methyl ester. Enoylglutaryl-[acp] methyl ester + NADPH + H+ <=> Glutaryl-[acp] methyl ester + NADP+ (R10118, EC 1.3.1.10). Catalysed by enoyl-[acyl-carrier protein] reductase I: fabI (LNB28_10800), fabI (LNB28_11775).
Step 6: Glutaryl-[acp] methyl ester => 3-Ketopimeloyl-[acp] methyl ester. Glutaryl-[acp] methyl ester + Malonyl-[acyl-carrier protein] <=> 3-Ketopimeloyl-[acp] methyl ester + CO2 + Acyl-carrier protein (R10119, EC 2.3.1.179, 2.3.1.41). Catalysed by 3-oxoacyl-[acyl-carrier-protein] synthase I: fabB; 3-oxoacyl-[acyl-carrier-protein] synthase II: fabF.
Step 7: 3-Ketopimeloyl-[acp] methyl ester => 3-Hydroxypimeloyl-[acp] methyl ester. 3-Ketopimeloyl-[acp] methyl ester + NADPH + H+ <=> 3-Hydroxypimeloyl-[acp] methyl ester + NADP+ (R10120, EC 1.1.1.100). Catalysed by 3-oxoacyl-[acyl-carrier protein] reductase: fabG.
Step 8: 3-Hydroxypimeloyl-[acp] methyl ester => Enoylpimeloyl-[acp] methyl ester. 3-Hydroxypimeloyl-[acp] methyl ester <=> Enoylpimeloyl-[acp] methyl ester + H2O (R10121, EC 4.2.1.59). Catalysed by 3-hydroxyacyl-[acyl-carrier-protein] dehydratase: fabZ.
Step 9: Enoylpimeloyl-[acp] methyl ester => Pimeloyl-[acyl-carrier protein] methyl ester. Enoylpimeloyl-[acp] methyl ester + NADPH + H+ <=> Pimeloyl-[acyl-carrier protein] methyl ester + NADP+ (R10122, EC 1.3.1.10). Catalysed by enoyl-[acyl-carrier protein] reductase I: fabI.
Step 10: Pimeloyl-[acyl-carrier protein] methyl ester => Pimeloyl-[acyl-carrier protein]. Reaction R09725.

[Further reactions]
- 7,8-Diaminononanoate => Dethiobiotin. ATP + 7,8-Diaminononanoate + CO2 <=> ADP + Orthophosphate + Dethiobiotin (R03182, EC 6.3.3.3). Catalysed by dethiobiotin synthetase: bioD (LNB28_05665).
- Dethiobiotin => Biotin. Dethiobiotin + Sulfur donor + 2 S-Adenosyl-L-methionine + 2 e- + 2 H+ <=> Biotin + 2 L-Methionine + 2 5'-Deoxyadenosine (R01078, EC 2.8.1.6). Catalysed by biotin synthase: bioB (LNB28_07655).
- 8-Amino-7-(carboxyamino)nonanoate => Dethiobiotin. 8-Amino-7-(carboxyamino)nonanoate + ATP <=> Dethiobiotin + ADP + Orthophosphate (R12934, EC 6.3.3.3). Catalysed by dethiobiotin synthetase: bioD.

The pathway described above: Biotin metabolism - Methylocystis sp. SB2
KEGG pathway mesz00780
Class: Metabolism > Metabolism of cofactors and vitamins
